Pathway: Nitrogen metabolism - Mycobacterium intracellulare subsp. yongonense
KEGG pathway myo00910
Organism: Mycobacterium intracellulare subsp. yongonense (Prokaryotes > Bacteria > Actinomycetota > Mycobacterium)
Genes are placed on KEGG's reference pathway by orthology. The organism may not use every step.
Class: Metabolism > Energy metabolism

Dissimilatory nitrate reduction, nitrate => ammonia (module M00530, complete in this genome)
1. Nitrate => Nitrite. Nitrite + Acceptor + H2O <=> Nitrate + Reduced acceptor (R00798, EC 1.7.99.-). Catalysed by nitrate reductase / nitrite oxidoreductase, alpha subunit: OEM_12290; nitrate reductase / nitrite oxidoreductase, beta subunit: OEM_12300; nitrate reductase gamma subunit: OEM_12320. Alternatively: Nitrate + Hydroquinone <=> Nitrite + Quinone + H2O (R09497, EC 1.7.5.1). Catalysed by nitrate reductase / nitrite oxidoreductase, alpha subunit: OEM_12290; nitrate reductase / nitrite oxidoreductase, beta subunit: OEM_12300; nitrate reductase gamma subunit: OEM_12320.
2. Nitrite => Ammonia. Ammonia + 3 NAD+ + 2 H2O <=> Nitrite + 3 NADH + 3 H+ (R00787, EC 1.7.1.15). Catalysed by nitrite reductase (NADH) large subunit: OEM_48290; nitrite reductase (NADH) small subunit: OEM_48280.

Further reactions
- Nitric oxide => Nitrous oxide. 2 Nitric oxide + 2 Ferrocytochrome c + 2 H+ <=> Nitrous oxide + 2 Ferricytochrome c + H2O (R00294, EC 1.7.2.5). Catalysed by nitric oxide reductase subunit B: OEM_17610, OEM_39170.
- Ammonia => L-Glutamine. ATP + L-Glutamate + Ammonia <=> ADP + Orthophosphate + L-Glutamine (R00253, EC 6.3.1.2). Catalysed by glutamine synthetase: OEM_20010, OEM_20280, OEM_25100, OEM_36080.
- L-Glutamate <=> Ammonia. L-Glutamate + NAD+ + H2O <=> 2-Oxoglutarate + Ammonia + NADH + H+ (R00243, EC 1.4.1.2). Catalysed by glutamate dehydrogenase: OEM_15600.
- L-Glutamate <=> Ammonia. L-Glutamate + NADP+ + H2O <=> 2-Oxoglutarate + Ammonia + NADPH + H+ (R00248, EC 1.4.1.13). Catalysed by glutamate synthase (NADPH) large chain: OEM_01800; glutamate synthase (NADPH) small chain: OEM_01810.
- L-Glutamine => L-Glutamate. 2 L-Glutamate + NADP+ <=> L-Glutamine + 2-Oxoglutarate + NADPH + H+ (R00114, EC 1.4.1.13). Catalysed by glutamate synthase (NADPH) large chain: OEM_01800; glutamate synthase (NADPH) small chain: OEM_01810.
- CO2 => HCO3-. HCO3- + H+ <=> CO2 + H2O (R10092, EC 4.2.1.1). Catalysed by carbonic anhydrase: OEM_04800, OEM_13420.
- HCO3- + Cyanate => Carbamate. Cyanate + H+ + HCO3- <=> CO2 + Carbamate (R03546, EC 4.2.1.104). Catalysed by cyanate lyase: OEM_23320, OEM_44510.
- 2-Nitropropane => Nitrite. Ethylnitronate + Oxygen + Reduced FMN <=> Acetaldehyde + Nitrite + FMN + H2O (R00025, EC 1.13.12.16). Catalysed by nitronate monooxygenase: OEM_24720, OEM_35430, OEM_33500, OEM_49250, OEM_26680.

Other genes on the map
- OEM_48190: narU [K02575]
- OEM_48240: transporter, major facilitator family protein [K02575]
- OEM_51600: nitrite extrusion protein, NarK3_3 [K02575]

Modules complete in this genome
- Dissimilatory nitrate reduction, nitrate => ammonia (M00530)
